# Glutathione metabolism - Shewanella sp. H8
KEGG pathway sheh00480
Organism: Shewanella sp. H8 (Prokaryotes > Bacteria > other Gammaproteobacteria > Shewanella)
Genes are placed on KEGG's reference pathway by orthology. The organism may not use every step.
Class: Metabolism > Metabolism of other amino acids

[Glutathione biosynthesis, glutamate => glutathione (module M00118, complete in this genome)]
1. L-Glutamate => gamma-L-Glutamyl-L-cysteine. ATP + L-Glutamate + L-Cysteine <=> ADP + Orthophosphate + gamma-L-Glutamyl-L-cysteine (R00894, EC 6.3.2.2). Catalysed by glutamate---cysteine ligase: gshA (ABIS04_13825).
2. gamma-L-Glutamyl-L-cysteine => Glutathione. ATP + gamma-L-Glutamyl-L-cysteine + Glycine <=> ADP + Orthophosphate + Glutathione (R00497, EC 6.3.2.3). Catalysed by glutathione synthase: gshB (ABIS04_02595).

[Further reactions]
  NADPH + Glutathione disulfide => NADP+ + Glutathione. 2 Glutathione + NADP+ <=> Glutathione disulfide + NADPH + H+ (R00115, EC 1.8.1.7). Catalysed by glutathione reductase (NADPH): gorA (ABIS04_19430).
  Glutathione => Glutathione disulfide. Hydrogen peroxide + 2 Glutathione <=> Glutathione disulfide + 2 H2O (R00274, EC 1.11.1.9). Catalysed by glutathione peroxidase: ABIS04_05220, ABIS04_05670.
  Glutathione => Cys-Gly + L-Glutamate. Glutathione + H2O <=> Cys-Gly + L-Glutamate (R00494, EC 3.4.19.13). Catalysed by gamma-glutamyltranspeptidase / glutathione hydrolase: ggt (ABIS04_11075).
  Cys-Gly => Glycine + L-Cysteine. Cys-Gly + H2O <=> L-Cysteine + Glycine (R00899, EC 3.4.11.1, 3.4.11.2, 3.4.11.23, 3.4.13.-). Catalysed by leucyl aminopeptidase: ABIS04_14365, pepA (ABIS04_14550); aminopeptidase N: pepN (ABIS04_10615), pepN (ABIS04_15680); dipeptidase D: ABIS04_14370; PepB aminopeptidase: pepB (ABIS04_15830).
  Glutathione + L-Amino acid => (5-L-Glutamyl)-L-amino acid + Cys-Gly. Glutathione + L-Amino acid <=> Cys-Gly + (5-L-Glutamyl)-L-amino acid (R01262, EC 2.3.2.2). Catalysed by gamma-glutamyltranspeptidase / glutathione hydrolase: ggt.
  RX + Glutathione => R-S-Glutathione. RX + Glutathione <=> Halide + R-S-Glutathione (R03522, EC 2.5.1.18). Catalysed by glutathione S-transferase: ABIS04_09570, ABIS04_14920, ABIS04_15060.
  R-S-Glutathione => R-S-Cysteinylglycine + L-Glutamate. R-S-Glutathione + H2O <=> R-S-Cysteinylglycine + L-Glutamate (R03916, EC 2.3.2.2). Catalysed by gamma-glutamyltranspeptidase / glutathione hydrolase: ggt.
  R-S-Cysteinylglycine => S-Substituted L-cysteine + Glycine. R-S-Cysteinylglycine + H2O <=> S-Substituted L-cysteine + Glycine (R04951, EC 3.4.11.1, 3.4.11.2, 3.4.11.23, 3.4.13.-). Catalysed by leucyl aminopeptidase: ABIS04_14365, pepA; aminopeptidase N: pepN; dipeptidase D: ABIS04_14370; PepB aminopeptidase: pepB.
  Glutathione => Glutathione disulfide. 2 Glutathione + ROOH <=> Glutathione disulfide + H2O + ROH (R12578, EC 1.11.1.27). Catalysed by glutaredoxin/glutathione-dependent peroxiredoxin: ABIS04_00940.
  NADP+ => NADPH. Isocitrate + NADP+ <=> 2-Oxoglutarate + CO2 + NADPH + H+ (R00267, EC 1.1.1.42). Catalysed by isocitrate dehydrogenase: ABIS04_10765.
  NADP+ => NADPH. 6-Phospho-D-gluconate + NADP+ <=> D-Ribulose 5-phosphate + CO2 + NADPH + H+ (R01528, EC 1.1.1.44). Catalysed by 6-phosphogluconate dehydrogenase: gndA (ABIS04_05820).
  NADP+ => NADPH. beta-D-Glucose 6-phosphate + NADP+ <=> D-Glucono-1,5-lactone 6-phosphate + NADPH + H+ (R02736, EC 1.1.1.363, 1.1.1.49). Catalysed by glucose-6-phosphate 1-dehydrogenase: zwf (ABIS04_10025).
  L-Ornithine => Putrescine. L-Ornithine <=> Putrescine + CO2 (R00670, EC 4.1.1.17). Catalysed by ornithine decarboxylase: ABIS04_16730.
  Putrescine => Spermidine. S-Adenosylmethioninamine + Putrescine <=> 5'-Methylthioadenosine + Spermidine (R01920, EC 2.5.1.16). Catalysed by spermidine synthase: ABIS04_15775.
  Cadaverine => Aminopropylcadaverine. S-Adenosylmethioninamine + Cadaverine <=> 5'-Methylthioadenosine + Aminopropylcadaverine (R08359, EC 2.5.1.16). Catalysed by spermidine synthase: ABIS04_15775.

[Other genes on the map]
  ABIS04_05640

[Modules complete in this genome]
  Glutathione biosynthesis, glutamate => glutathione (M00118)
